One subsystem of Lactobacillus delbrueckii subsp. delbrueckii strain KCTC 13731 (Tjmoutinho/Lactobacillus), a genome-scale metabolic model of Lactobacillus delbrueckii subsp. delbrueckii: 3 reactions and 2 genes.
The model file names no subsystems; reactions are grouped by the subsystem or pathway that their identifiers have in BiGG, VMH, KEGG or MetaCyc, so a group may be only a fragment of its pathway.

- H+ + 4-Carboxymuconolactone → CO2 + 3-oxoadipate-enol-lactone in the cytosol. 4-Carboxymuconolactone carboxy-lyase (EC 4.1.1.44), encoded by 83684_._5_._peg_._930.
- 2-Hydroxymuconate → 4-Oxalocrotonate in the cytosol. 4-oxalocrotonate tautomerase (EC 5.3.2.-, 5.3.2.6), encoded by 83684_._5_._peg_._38.
- H2O + NAD + CO2 + Quinol → NADH + O2 + 2 H+ + 4-Hydroxybenzoate in the cytosol. 4-hydroxybenzoate,NADH:oxygen oxidoreductase (1-hydroxylating, decarboxylating) (EC 1.14.13.64), no gene assigned.

Subsystem: Benzoate degradation